dimethyl sulfide biosynthesis from methionine in an organism or community that the file does not name
Subsystem of TRUNC_100 (petemeng/metagenomics-best-practices), a genome-scale metabolic model of an organism or community that the file does not name. It holds 4 reactions and 3 genes.

- H2O + L-Methionine → NH3 + MTTL + 2-Oxobutyrate in the cytosol. L-methionine methanethiol-lyase (deaminating;2-oxobutanoate-forming) (EC 4.4.1.11), encoded by TRUNC_100__k141_12914_21 or TRUNC_100__k141_21507_10.
- H2O + Selenomethionine ⇌ NH3 + 2-Oxobutyrate + Methaneselenol in the cytosol. Selenomethionine methanethiol-lyase (deaminating) (EC 4.4.1.1, 4.4.1.28), encoded by TRUNC_100__k141_12914_21 or TRUNC_100__k141_21507_10 or TRUNC_100__k141_3299_56.
- L-Methionine ⇌ MTTL + 2-Aminobut-2-enoate in the cytosol. L-methionine methanethiol-lyase (EC 4.4.1.11), encoded by TRUNC_100__k141_12914_21 or TRUNC_100__k141_21507_10.
- H2O + 2-Aminobut-2-enoate → NH3 + 2-Oxobutyrate in the cytosol. 2-Aminobut-2-enoate aminohydrolase (spontaneous) (EC 4.4.1.1, 4.4.1.28), encoded by TRUNC_100__k141_12914_21 or TRUNC_100__k141_21507_10 or TRUNC_100__k141_3299_56.